Sulfur metabolism in Lachnoclostridium nov ERR171281
Subsystem of AGORA2 Lachnoclostridium nov ERR171281, a genome-scale metabolic model of Lachnoclostridium nov ERR171281, version 2.01. It holds 4 reactions and 8 genes.
Reactions are grouped by the subsystem they have in other AGORA2 strains.

1. Sulfite reductase (ferredoxin) (FXXRDO), EC 1.8.7.1
   3 Oxidized ferredoxin + 3 H2O + Hydrogen sulfide <=> 3 Reduced ferredoxin + 2 H+ + Sulfite  (cytoplasm)
   Genes: ERR171281.contigs.RAST.CDS.4193

2. sulfite reductase (NADPH2) (SULR), EC 1.8.2.2
   3 H2O + Hydrogen sulfide + 3 NADP+ <=> 5 H+ + 3 NADPH + Sulfite  (cytoplasm)
   Genes: ERR171281.contigs.RAST.CDS.4683 and ERR171281.contigs.RAST.CDS.4684

3. AMP,sulfite:thioredoxin-disulfide oxidoreductase(adenosine-5-phosphosulfate-forming) (PAAMOR), EC 1.8.4.10
   H2O + Phosphoadenosine phosphosulfate + Reduced thioredoxin => AMP + 2 H+ + phosphate + Sulfite + Oxidized thioredoxin  (cytoplasm)
   Genes: ERR171281.contigs.RAST.CDS.4685 and ERR171281.contigs.RAST.CDS.4685

4. Thioredoxin reductase (EC 1.8.1.9) (TRDRr)
   H+ + NADPH + Oxidized thioredoxin <=> NADP+ + Reduced thioredoxin  (cytoplasm)
   Genes: ERR171281.contigs.RAST.CDS.3858 or ERR171281.contigs.RAST.CDS.4433 or ERR171281.contigs.RAST.CDS.5205 or ERR171281.contigs.RAST.CDS.3608